Path2Models BMID000000140400: Glycerophospholipid metabolism
Organism: Eubacterium limosum (strain KIST612)
16 reactions and 31 genes.
The model assigns no subsystems; reactions are grouped by the KEGG pathway of their KEGG reaction, so a group may be only a fragment of its pathway. Arrows are two-way because the pipeline did not curate directions.

- H2O + sn-glycero-3-phosphoethanolamine zwitterion <-> H(+) + ethanolamine + sn-glycerol 3-phosphate(2-) in the intracellular. sn-Glycero-3-phosphoethanolamine glycerophosphohydrolase (EC 3.1.4.2, 3.1.4.46), encoded by ELI_0325 or ELI_4170.
- CoA + 1-acyl-sn-glycerol 3-phosphate <-> acyl-CoA + sn-glycerol 3-phosphate(2-) in the intracellular. acyl-CoA:sn-glycerol-3-phosphate 1-O-acyltransferase (EC 2.3.1.15), encoded by ELI_2055 or ELI_2890 or MetaCyc_GH0C_2051_MONOMER.
- a 1,2-diacylglycerol-3-phosphate + CoA <-> 1-acyl-sn-glycerol 3-phosphate + acyl-CoA in the intracellular. acyl-CoA:1-acyl-sn-glycerol-3-phosphate 2-O-acyltransferase (EC 2.3.1.51), encoded by ELI_2507 or ELI_4097 or MetaCyc_GH0C_2503_MONOMER or MetaCyc_GH0C_4158_MONOMER.
- H(+) + NADH(2-) + glycerone phosphate <-> sn-glycerol 3-phosphate(2-) + NAD(+) in the intracellular. sn-Glycerol-3-phosphate:NAD+ 2-oxidoreductase (EC 1.1.1.261, 1.1.1.8, 1.1.1.94), encoded by ELI_1420 or ELI_3423 or MetaCyc_GH0C_1365_MONOMER or MetaCyc_GH0C_1839_MONOMER or MetaCyc_GH0C_3084_MONOMER or MetaCyc_GH0C_3982_MONOMER or MetaCyc_GH0C_4334_MONOMER.
- H(+) + NADPH + glycerone phosphate <-> NADP(+) + sn-glycerol 3-phosphate(2-) in the intracellular. sn-Glycerol-3-phosphate:NADP+ 2-oxidoreductase (EC 1.1.1.261, 1.1.1.94), encoded by ELI_1420 or ELI_3423 or MetaCyc_GH0C_1839_MONOMER or MetaCyc_GH0C_3084_MONOMER or MetaCyc_GH0C_4334_MONOMER.
- H(+) + sn-glycerol 3-phosphate(2-) + FAD <-> H(+) + FADH2 + glycerone phosphate in the intracellular. sn-Glycerol-3-phosphate:(acceptor) 2-oxidoreductase (EC 1.1.5.3, 1.1.99.5), encoded by ELI_0051 or ELI_1595 or ELI_2864 or ELI_3033 or ELI_3088 or ELI_4274.
- H(+) + NADPH + glycerone phosphate <-> sn-glycerol 1-phosphate(2-) + NADP(+) in the intracellular. sn-Glycerol-1-phosphate:NADP 2-oxidoreductase (EC 1.1.1.261), encoded by MetaCyc_GH0C_1365_MONOMER or MetaCyc_GH0C_3982_MONOMER.
- H2O + L-alpha-glycerophosphocholine <-> H(+) + sn-glycerol 3-phosphate(2-) + choline in the intracellular. sn-Glycero-3-phosphocholine glycerophosphohydrolase (EC 3.1.4.2, 3.1.4.46), encoded by ELI_0325 or ELI_4170.
- H(+) + CMP + 3-(3-sn-phosphatidyl)-sn-glycerol 1-phosphate <-> a CDP-diacylglycerol + sn-glycerol 3-phosphate(2-) in the intracellular. CDP-diacylglycerol:sn-glycerol-3-phosphate 3-phosphatidyltransferase (EC 2.7.8.5), encoded by ELI_2067 or ELI_2356 or MetaCyc_GH0C_2063_MONOMER or MetaCyc_GH0C_2352_MONOMER.
- H(+) + diphosphate(3-) + a CDP-diacylglycerol <-> H(+) + a 1,2-diacylglycerol-3-phosphate + CTP(3-) in the intracellular. CTP:phosphatidate cytidyltransferase (EC 2.7.7.41), encoded by ELI_1570 or MetaCyc_GH0C_1568_MONOMER.
- H(+) + a 1,2-diacylglycerol-3-phosphate + ADP <-> ATP + 1,2-diacyl-sn-glycerol in the intracellular. ATP:1,2-diacylglycerol 3-phosphotransferase (EC 2.7.1.107), encoded by ELI_2844 or MetaCyc_GH0C_2840_MONOMER.
- 1,2-diacyl-sn-glycerol + phosphate <-> a 1,2-diacylglycerol-3-phosphate + H2O in the intracellular. 1,2-diacyl-sn-glycerol 3-phosphate phosphohydrolase (EC 3.1.3.4, 3.1.3.81), encoded by ELI_2844.
- H(+) + a 1,2-diacylglycerol-3-phosphate + CDP <-> 1,2-diacyl-sn-glycerol + CTP(3-) in the intracellular. CTP:1,2-diacyl-sn-glycerol 3-phosphotransferase (EC 2.7.1.174), encoded by ELI_2844.
- H(+) + CMP + a cardiolipin <-> a CDP-diacylglycerol + sn-glycerol 3-phosphate(2-) in the intracellular. CDP-diacylglycerol:phosphatidylglycerol 3-phosphatidyltransferase (EC 2.7.8.-, 2.7.8.5), encoded by ELI_3611.
- alditol + a cardiolipin <-> 2 sn-glycerol 3-phosphate(2-) in the intracellular. R07390 (EC 2.7.8.-), encoded by ELI_3611.
- H2O + 3-(3-sn-phosphatidyl)-sn-glycerol 1-phosphate <-> sn-glycerol 3-phosphate(2-) + phosphate in the intracellular. Phosphatidylglycerophosphate phosphohydrolase (EC 3.1.3.27), no gene assigned.